One subsystem of SRR22360836_bin.7 (ParkinsonLab/Chicken_microbiome), a genome-scale metabolic model of an organism or community that the file does not name: 3 reactions and 3 genes.

1. 3-aminopropanal:NAD+ oxidoreductase, EC 1.2.1.5
   2 H+ + NADH + beta-Alanine ⇌ H2O + NAD + 3-Aminopropanal  (cytosol)
   Genes: k141_30566_2932_1442

2. 4-aminobutanal:NAD+ 1-oxidoreductase, EC 1.2.1.3, 1.1.1.70
   H2O + NAD + 4-Aminobutanal → 2 H+ + NADH + GABA  (cytosol)
   Genes: k141_30566_2929_1433

3. 1-pyrroline dehydrogenase, EC 1.2.1.19, 1.5.1.35
   2 H2O + NAD + 1-Pyrroline → 2 H+ + NADH + GABA  (cytosol)
   Genes: k141_30566_2857_1433

Genes: k141_30566_2932_1442, k141_30566_2929_1433, k141_30566_2857_1433

Subsystem: putrescine degradation IV